One subsystem of 28116.7 (emmamglass/PATHGENN), a genome-scale metabolic model of Bacteroides ovatus: 3 reactions and 4 genes.
The model file names no subsystems; reactions are grouped by the subsystem or pathway that their identifiers have in BiGG, VMH, KEGG or MetaCyc, so a group may be only a fragment of its pathway.
Identifiers like vei:Veis_0353 are KEGG genes, often of other species, which seem to stand in for this genome's matching genes.

1. Acrylamidase, EC 3.5.1.4
   Acrylamide + H2O => Acrylate + NH3  (cytosol)
   Genes: vei:Veis_0353 or lagg:B0E33_10030

2. rxn03799, EC 2.8.3.12
   Acetyl-CoA + Acrylate <=> Acetate + Acrylyl-CoA  (cytosol)
   Genes: acou:A5CBH24_21700

3. rxn03704, EC 1.13.11.2
   3-Vinylcatechol + O2 => 2-Hydroxy-6-oxoocta-2,4,7-trienoate + H+  (cytosol)
   Genes: sdj:NCTC13534_00262

Subsystem: Styrene degradation